Generated by homology with MetaCyc database (JunGeng/Microbiota-D3): glycolysis V (Pyrococcus)
Organism: Streptococcus sp. C150
5 reactions and 5 genes.

- beta-D-fructose 1,6-bisphosphate <=> glycerone phosphate + D-glyceraldehyde 3-phosphate in the system. fructose-bisphosphate aldolase;fructose-1,6-bisphosphate aldolase;D-fructose-1,6-bisphosphate D-glyceraldehyde-3-phosphate-lyase (glycerone-phosphate-forming);fructose bisphosphate aldolase;D-fructose 1,6-bisphosphate aldolase (EC 4.1.2.13), encoded by WP_002887525.1. Rhea 14732; KEGG R01068.
- D-glyceraldehyde 3-phosphate <=> glycerone phosphate in the system. triose phosphate isomerase;D-glyceraldehyde-3-phosphate aldose-ketose-isomerase;triosephosphate isomerase;triose-phosphate isomerase (EC 5.3.1.1), encoded by WP_002887577.1. Rhea 18588; KEGG R01015.
- 2-phospho-D-glycerate <=> phosphoenolpyruvate + H2O in the system. enolase;phosphoglycerate enolase;phosphopyruvate hydratase (EC 4.2.1.11), encoded by WP_002889001.1. Rhea 10167; KEGG R00658.
- ADP + phosphoenolpyruvate + H+ => ATP + pyruvate in the system. pyruvate kinase (EC 2.7.1.40), encoded by WP_037608823.1. Rhea 18157; KEGG R00200.
- D-glucose-6-phosphate <=> beta-D-fructofuranose 6-phosphate in the system. phosphohexose isomerase;phosphoglucose isomerase;glucose-6-phosphate isomerase;Glucose-6-phosphate isomerase;glucose 6-phosphate isomerase (EC 5.3.1.9), encoded by WP_008535742.1. Rhea 11819; KEGG R00771.